65058.66 (emmamglass/Bacterial_Pathogens_GENRE_Database): Ubiquinone and other terpenoid-quinone biosynthesis
Organism: Corynebacterium ulcerans
19 reactions and 15 genes.
The model file names no subsystems; reactions are grouped by the subsystem or pathway that their identifiers have in BiGG, VMH, KEGG or MetaCyc, so a group may be only a fragment of its pathway.
Gene identifiers with a prefix, such as hlr:HALLA_17170, appear to be sequence matches in KEGG and can belong to other species.

1. R08774 (rxn15783_c), EC 2.1.1.201
   2-Polyprenyl-6-methoxy-1,4-benzoquinone + S-Adenosyl-L-methionine ⇌ 2-Polyprenyl-3-methyl-6-methoxy-1,4-benzoquinone + S-Adenosyl-homocysteine + H+  (cytosol)
   Genes: hlr:HALLA_17170 or cuc:CULC809_00346

2. S-Adenosyl-L-Methione:Demethylmenaquinone Methyltransferase (rxn06831_c), EC 2.1.1.163
   2dmmq7 + S-Adenosyl-L-methionine ⇌ S-Adenosyl-homocysteine + H+ + mql7  (cytosol)
   Genes: hlr:HALLA_17170 or cuc:CULC809_00346

3. S-adenosyl-L-methione:demethylmenaquinol methyltransferase (rxn16584_c), EC 2.1.1.163
   Demethylmenaquinol + S-Adenosyl-L-methionine ⇌ S-Adenosyl-homocysteine + H+ + Menaquinol  (cytosol)
   Genes: hlr:HALLA_17170 or cuc:CULC809_00346

4. R05614 (rxn32357_c), EC 2.1.1.64
   2-Octaprenyl-3-methyl-5-hydroxy-6-methoxy-1,4-benzoquinone + S-Adenosyl-L-methionine ⇌ Ubiquinone-8 + S-Adenosyl-homocysteine + 3 H+  (cytosol)
   Genes: acry:AC20117_04160 or chn:A605_06570

5. S-Adenosyl-L-Methionine:3-(All-Trans-Octaprenyl)Benzene-1,2-Diol 2-O-Methyltransferase (rxn03395_c), EC 2.1.1.222
   2-Octaprenyl-6-hydroxyphenol + S-Adenosyl-L-methionine ⇌ 2-Octaprenyl-6-methoxyphenol + S-Adenosyl-homocysteine + H+  (cytosol)
   Genes: acry:AC20117_04160 or chn:A605_06570

6. S-Adenosyl-L-Methionine:3-Polyprenylcatechol 1-O-Methyltransferase; (rxn33220_c), EC 2.1.1.-, 2.1.1.222
   3-Polyprenylcatechol + S-Adenosyl-L-methionine ⇌ 2-Polyprenyl-6-methoxyphenol + S-Adenosyl-homocysteine + H+  (cytosol)
   Genes: acry:AC20117_04160 or chn:A605_06570

7. R08781 (rxn15785_c), EC 2.1.1.114, 2.1.1.64
   2-Polyprenyl-3-methyl-5-hydroxy-6-methoxy-1,4-benzoquinone + S-Adenosyl-L-methionine ⇌ S-Adenosyl-homocysteine + Q  (cytosol)
   Genes: acry:AC20117_04160 or chn:A605_06570

8. Nadh:Menaquinone Oxidoreductase (rxn11156_c), EC 1.6.5.2
   mql7 + NADH + H+ ⇌ Menaquinol + NAD  (cytosol)
   Genes: emg:BBD33_11400

9. rxn03397_c, EC 2.1.1.201
   2-Octaprenyl-6-methoxy-1,4-benzoquinone + S-Adenosyl-L-methionine → 2-Octaprenyl-3-methyl-6-methoxy-1,4-benzoquinone + S-Adenosyl-homocysteine + H+  (cytosol)
   Genes: hlr:HALLA_17170 or cuc:CULC809_00346

10. Menf (rxn19940_c), EC 5.4.4.2, 5.4.99.6
   Chorismate ⇌ Isochorismate  (cytosol)
   Genes: cun:Cul210932_0995

11. Sephchc Synthase (rxn17648_c), EC 2.2.1.9
   2-Oxoglutarate + H+ + Isochorismate → 2-Succinyl-5-enolpyruvyl-6-hydroxy-3-cyclohexene-1-carboxylate + CO2  (cytosol)
   Genes: cun:Cul210932_0357

12. Tyrosine Transaminase (rxn37937_c), EC 2.6.1.1, 2.6.1.5, 2.6.1.57
   2-Oxoglutarate + L-Tyrosine ⇌ p-hydroxyphenylpyruvate + L-Glutamate  (cytosol)
   Genes: cuc:CULC809_01576 or cun:Cul210932_0172 or cun:Cul210932_1549

13. (1R,6R)-6-hydroxy-2-succinylcyclohexa-2,4-diene-1-carboxylate hydrolyase (2-succinylbenzoate-forming) (rxn20471_c), EC 4.2.1.113
   SHCHC → H2O + Succinylbenzoate  (cytosol)
   Genes: cuc:CULC809_00342

14. O-Succinylbenzoate:CoA ligase (AMP-forming) (rxn02831_c), EC 6.2.1.26
   Succinylbenzoate + ATP + CoA → Succinylbenzoyl-CoA + PPi + AMP + H+  (cytosol)
   Genes: cue:CULC0102_0384

15. Naphthoate Synthase (rxn32673_c), EC 4.1.3.36
   Succinylbenzoyl-CoA + H+ ⇌ 1,4-Dihydroxy-2-naphthoyl-CoA + H2O  (cytosol)
   Genes: cun:Cul210932_0353

16. 1,4-dihydroxy-2-naphthoyl-CoA hydrolase (rxn25494_c), EC 3.1.2.28
   H2O + 1,4-Dihydroxy-2-naphthoyl-CoA → CoA + H+ + 1-4-Dihydroxy-2-naphthoate  (cytosol)
   Genes: cuc:CULC809_01060

17. rxn04673 (rxn04673_c), EC 2.5.1.-
   1-4-Dihydroxy-2-naphthoate + Phytyl diphosphate → Demethylphylloquinone + CO2 + PPi + 2 H+  (cytosol)
   Genes: cul:CULC22_00341

18. rxn04674 (rxn04674_c), EC 2.1.1.163
   Demethylphylloquinone + S-Adenosyl-L-methionine → S-Adenosyl-homocysteine + H+ + Vitamin K1  (cytosol)
   Genes: hlr:HALLA_17170 or cuc:CULC809_00346

19. Nadh:Phylloquinone Oxidoreductase (rxn11994_c), EC 1.6.5.2
   Vitamin K1 + AH2 ⇌ Phytonadiol + A  (cytosol)
   Genes: emg:BBD33_11400

Genes: emg:BBD33_11400, hlr:HALLA_17170, cuc:CULC809_00346, cun:Cul210932_0995, cun:Cul210932_0357, acry:AC20117_04160, chn:A605_06570, cuc:CULC809_01576, cun:Cul210932_0172, cun:Cul210932_1549, cul:CULC22_00341, cun:Cul210932_0353, cue:CULC0102_0384, cuc:CULC809_01060, cuc:CULC809_00342